One subsystem of AGORA2 Helicobacter pylori India7, a genome-scale metabolic model of Helicobacter pylori India7, version 2.01: 3 reactions and 7 genes.
Reactions are grouped by the subsystem they have in other AGORA2 strains.

1. Superoxide Dismutase, EC 1.15.1.1
   2 H+ + 2 superoxide => Hydrogen peroxide + O2  (cytoplasm)
   Genes: HPIN_RS05025

2. hydrogen peroxide reductase (thioredoxin), EC 1.11.1.7
   Hydrogen peroxide + Reduced thioredoxin => 2 H2O + Oxidized thioredoxin  (cytoplasm)
   Genes: HPIN_RS02425 or HPIN_RS07500

3. Hydrogen-Peroxide:Hydrogen-Peroxide Oxidoreductase Ec:1.11.1.6
   2 Hydrogen peroxide => 2 H2O + O2  (cytoplasm)
   Genes: HPIN_RS02185 or WP_000719570.1 or HPIN_RS02140 or WP_000247367.1 or HPIN_RS02185 or HPIN_RS02140 or WP_000247367.1 or WP_000719570.1

Subsystem: ROS detoxification